One subsystem of Model Exported from COBRA Toolbox (emilpaulitz/PCM), a genome-scale metabolic model of an organism or community that the file does not name: 20 reactions and 17 genes.

1. N6-(1,2-dicarboxyethyl)AMP AMP-lyase (fumarate-forming), EC 4.3.2.2
   adenylo-succinate -> Adenosine 5-monophosphate + Fumarate  (chloroplast)
   Genes: ATSah_0_1G41330 or ATSah_0_4G26580
   Rhea 16853, 16854; KEGG R01083; MetaNetX MNXR190613

2. 2-(Nomega-L-arginino)succinate arginine-lyase (fumarate-forming), EC 4.3.2.1
   N-(L-Arginino)succinate <-> L-Arginine + 2 H+, proton + Fumarate  (chloroplast)
   Genes: ATSah_0_5G19160
   Rhea 24020, 24021; KEGG R01086; MetaNetX MNXR138059

3. L-glutamate:NAD+ oxidoreductase (transaminating), EC 1.4.1.14
   NADH + alpha-Ketoglutarate, 2-Oxoglutarate + Glutamine + H+, proton -> NAD+ + 2 Glutamate  (chloroplast)
   Genes: ATSah_0_5G51810
   Rhea 13753, 13754; KEGG R00093; MetaNetX MNXR100289

4. L-Aspartate:2-oxoglutarate aminotransferase, EC 2.6.1.1
   alpha-Ketoglutarate, 2-Oxoglutarate + Aspartate <-> Glutamate + Oxaloacetate  (chloroplast)
   Genes: ATSah_0_2G23330 or ATSah_0_4G40260
   Rhea 21824, 21825; KEGG R00355; MetaNetX MNXR192556

5. 5-phosphoribosylamine:diphosphate phospho-alpha-D-ribosyltransferase (glutamate-amidating), EC 2.4.2.14
   Diphosphate, Pyrophosphate + Glutamate + 5-phospho-beta-D-ribosylaminium <-> H2O, water + Glutamine + 5-Phosphoribosyl 1-pyrophosphate  (chloroplast)
   Genes: ATSah_0_2G18120 or ATSah_0_4G43070 or ATSah_0_4G46980
   Rhea 14905, 14906; KEGG R01072; MetaNetX MNXR188137

6. L-glutamine amidohydrolase, EC 1.4.7.1, 2.6.1.85, 6.3.4.2, 6.3.5.5
   H2O, water + Glutamine -> Ammonia + Glutamate  (chloroplast)
   Genes: ATSah_0_2G29400 or ATSah_0_2G41360 or ATSah_0_5G13010 or ATSah_0_5G51810
   Rhea 15889, 15890; KEGG R00256; MetaNetX MNXR100030

7. L-glutamate:NADP+ oxidoreductase (deaminating), EC 1.4.1.13, 1.4.1.3, 1.4.1.4
   H2O, water + NADP+ + Glutamate <-> NADPH + Ammonia + alpha-Ketoglutarate, 2-Oxoglutarate + H+, proton  (chloroplast)
   Rhea 11612, 11613; KEGG R00248; MetaNetX MNXR100086
   Note: Imported from aragem model, gpr from Uniprot

8. L-glutamate:NADP+ oxidoreductase (transaminating), EC 1.4.1.13
   NADPH + alpha-Ketoglutarate, 2-Oxoglutarate + Glutamine + H+, proton -> NADP+ + 2 Glutamate  (chloroplast)
   Genes: ATSah_0_5G51810
   Rhea 15501, 15502; KEGG R00114; MetaNetX MNXR100291

9. L-glutamate:NAD+ oxidoreductase (deaminating), EC 1.4.1.14, 1.4.1.2, 1.4.1.3
   H2O, water + NAD+ + Glutamate <-> NADH + Ammonia + alpha-Ketoglutarate, 2-Oxoglutarate + H+, proton  (chloroplast)
   Genes: At5g53460
   Rhea 15133, 15134; KEGG R00243; MetaNetX MNXR144972
   Note: Imported from aragem model, gpr from Uniprot

10. 4-aminobutanoate:2-oxoglutarate aminotransferase, EC 2.6.1.19
   alpha-Ketoglutarate, 2-Oxoglutarate + H+, proton + 4-Aminobutanoate <-> Glutamate + Succinate semialdehyde  (chloroplast)
   Rhea 23352, 23353; KEGG R01648; MetaNetX MNXR95186
   Note: Evidence and GPR from Uniprot or BRENDA

11. L-glutamate 1-carboxy-lyase (4-aminobutanoate-forming), EC 4.1.1.15
   Glutamate + H+, proton -> CO2, carbon dioxide + 4-Aminobutanoate  (chloroplast)
   Rhea 17785, 17786; KEGG R00261; MetaNetX MNXR95942
   Note: Evidence and GPR from Uniprot or BRENDA

12. carbon-dioxide:ammonia ligase (ADP-forming,carbamate-phosphorylating), EC 6.3.4.16
   H2O, water + 2 Adenosine 5-triphosphate + CO2, carbon dioxide + Ammonia -> 2 Adenosine 5-diphosphate + Orthophosphate + 3 H+, proton + Carbamoyl phosphate  (chloroplast)
   Genes: At1g29900
   KEGG R00149; MetaNetX MNXR96884
   Note: Imported from aragem model, gpr from Uniprot

13. succinate-semialdehyde:NAD+ oxidoreductase, EC 1.2.1.16, 1.2.1.24
   H2O, water + NAD+ + Succinate semialdehyde -> NADH + H+, proton + Succinate  (chloroplast)
   Rhea 13217, 13218; KEGG R00713; MetaNetX MNXR104540
   Note: Evidence and GPR from Uniprot or BRENDA

14. L-Aspartic acid:oxygen oxidoreductase (deaminating), EC 1.4.3.16
   H2O, water + O2, oxygen + Aspartate -> Ammonia + Hydrogen peroxide + Oxaloacetate  (chloroplast)
   Genes: ATSah_0_5G22570
   Rhea 19025, 19026; KEGG R00357; MetaNetX MNXR154806

15. Asp aminotransferase, EC 2.6.1.12
   Oxaloacetate + L-Alanine <-> Pyruvate + Aspartate  (chloroplast)
   Genes: ATSah_0_2G23330 or ATSah_0_4G40260
   Rhea 77347, 77348; KEGG R00400; MetaNetX MNXR96100

16. L-Citrulline:L-aspartate ligase (AMP-forming), EC 6.3.4.5
   Adenosine 5-triphosphate + Aspartate + L-Citrulline -> Diphosphate, Pyrophosphate + Adenosine 5-monophosphate + N-(L-Arginino)succinate  (chloroplast)
   Genes: ATSah_0_4G33050
   Rhea 10932, 10933; KEGG R01954; MetaNetX MNXR138060

17. L-aspartate:L-glutamine amido-ligase (AMP-forming), EC 6.3.5.4
   H2O, water + Adenosine 5-triphosphate + Aspartate + Glutamine -> Diphosphate, Pyrophosphate + Adenosine 5-monophosphate + Glutamate + H+, proton + L-Asparagine  (chloroplast)
   Rhea 12228, 12229; KEGG R00578; MetaNetX MNXR153021

18. L-asparagine amidohydrolase, EC 3.5.1.1, 3.5.1.38, 3.5.5.4
   H2O, water + L-Asparagine -> Ammonia + Aspartate  (chloroplast)
   Rhea 21016, 21017; KEGG R00485; MetaNetX MNXR192440
   Note: Evidence and GPR from Uniprot or BRENDA

19. 2-oxoglutaramate amidohydrolase, EC 3.5.1.111, 3.5.1.3
   H2O, water + 2-Oxoglutaramate -> Ammonia + alpha-Ketoglutarate, 2-Oxoglutarate + H+, proton  (chloroplast)
   Genes: At5g12040
   Rhea 32963, 32964; KEGG R00269; MetaNetX MNXR105306
   Note: Imported from aragem model, gpr from Uniprot

20. 2-oxosuccinamate amidohydrolase, EC 3.5.1.3
   H2O, water + 2-Oxosuccinamate -> Ammonia + Oxaloacetate + H+, proton  (chloroplast)
   Genes: At5g12040
   Rhea 59412, 59413; KEGG R00348; MetaNetX MNXR106485
   Note: Imported from aragem model, gpr from Uniprot

Genes: ATSah_0_5G51810, ATSah_0_2G29400, ATSah_0_2G41360, ATSah_0_5G13010, ATSah_0_2G23330, ATSah_0_4G40260, ATSah_0_5G22570, ATSah_0_2G18120, ATSah_0_4G43070, ATSah_0_4G46980, ATSah_0_1G41330, ATSah_0_4G26580, ATSah_0_5G19160, ATSah_0_4G33050, At1g29900, At5g12040, At5g53460

Subsystem: Alanine, aspartate and glutamate metabolism